Pyrimidine synthesis in Actinomyces naeslundii str. Howell 279
Subsystem of AGORA 1.03 Actinomyces naeslundii str. Howell 279, a genome-scale metabolic model of Actinomyces naeslundii str. Howell 279. It holds 11 reactions and 12 genes.

1. Carbamoyl-Phosphate Synthase (Glutamine-Hydrolysing), EC 6.3.5.5
   2 ATP + L-glutamine + H2O + Bicarbonate => 2 ADP + Carbamoyl phosphate + L-glutamate(1-) + 2 H+ + phosphate  (cytosol)
   Genes: g.24325.CDS.386

2. aspartate carbamoyltransferase, EC 2.1.3.2
   L-aspartate(1-) + Carbamoyl phosphate => N-Carbamoyl-L-aspartate + H+ + phosphate  (cytosol)
   Genes: g.24325.CDS.1664

3. Dihydroorotase, EC 3.5.2.3
   (S)-dihydroorotate + H2O <=> N-Carbamoyl-L-aspartate + H+  (cytosol)
   Genes: g.24325.CDS.1062

4. CTP Synthase (Glutamine), EC 6.3.4.2
   ATP + L-glutamine + H2O + UTP => ADP + CTP + L-glutamate(1-) + 2 H+ + phosphate  (cytosol)
   Genes: g.24325.CDS.386 or g.24325.CDS.645

5. dihydoorotic acid dehydrogenase (quinone8)
   (S)-dihydroorotate + Ubiquinone-8 => Orotate + Ubiquinol-8  (cytosol)
   Genes: g.24325.CDS.809

6. Orotidine-5-phosphate pyrophosphate phosphoribosyltransferase
   Orotate + 5-Phospho-alpha-D-ribose 1-diphosphate => Orotidine 5-phosphate + Diphosphate  (cytosol)
   Genes: g.24325.CDS.343 or g.24325.CDS.551

7. Orotidine-5-Phosphate Decarboxylase, EC 4.1.1.23
   H+ + Orotidine 5-phosphate => CO2 + UMP  (cytosol)
   Genes: g.24325.CDS.1321

8. dihydroorotic acid (menaquinone-8)
   (S)-dihydroorotate + Menaquinone 8 => Menaquinol 8 + Orotate  (cytosol)
   Genes: g.24325.CDS.809

9. thymidine kinase GTPThymidine
   GTP + Thymidine => dTMP + GDP + H+  (cytosol)

10. Uridine Kinase (ATP:Uridine), EC 2.7.1.213, 2.7.1.48
   ATP + Uridine => ADP + H+ + UMP  (cytosol)

11. yUMP synthetase
   alpha-D-Ribose 5-phosphate + uracil <=> H2O + Pseudouridine 5-phosphate  (cytosol)
   Genes: (g.24325.CDS.2046 and g.24325.CDS.2159) or (g.24325.CDS.2555 and unknown genes and g.24325.CDS.478 and unknown gene)

Genes: g.24325.CDS.1664, g.24325.CDS.386, g.24325.CDS.645, g.24325.CDS.809, g.24325.CDS.1062, g.24325.CDS.1321, g.24325.CDS.343, g.24325.CDS.551, g.24325.CDS.2046, g.24325.CDS.2159, g.24325.CDS.2555, g.24325.CDS.478